filtered-Reactions.tbl (DriesClose/Validation-PaRMMoSaHN): norspermidine biosynthesis
Organism: an organism or community that the file does not name
3 reactions and 3 genes.

- ATP + L-Aspartate ⇌ ADP + 4-Phospho-L-aspartate in the cytosol. ATP:L-aspartate 4-phosphotransferase (EC 2.7.2.4), encoded by KDHFCO_09420.
- Phosphate + NADP + L-Aspartate4-semialdehyde ⇌ H+ + NADPH + 4-Phospho-L-aspartate in the cytosol. L-Aspartate-4-semialdehyde:NADP+ oxidoreductase (phosphorylating) (EC 1.2.1.11), encoded by KDHFCO_04565.
- L-Glutamate + L-Aspartate4-semialdehyde ⇌ 2-Oxoglutarate + L-2,4-Diaminobutyrate in the cytosol. L-2,4-diaminobutyrate:2-oxoglutarate 4-aminotransferase (EC 2.6.1.76), encoded by KDHFCO_09125.

Genes: KDHFCO_09420, KDHFCO_04565, KDHFCO_09125